Urea cycle in Mycobacterium abscessus 3A 0930 S
Subsystem of AGORA2 Mycobacterium abscessus 3A 0930 S, a genome-scale metabolic model of Mycobacterium abscessus 3A 0930 S, version 2.01. It holds 6 reactions and 9 genes.
Reactions are grouped by the subsystem they have in other AGORA2 strains.

- Acetyl-CoA + L-glutamate => N-acetyl-L-glutamate(2-) + CoA + H+ in the cytoplasm. N-acetylglutamate synthase (EC 2.3.1.1), encoded by 1001719.3.1948_19_1.peg or 1001719.3.1948_19_1.peg or 1001719.3.3133_1.peg.
- N(2)-acetyl-L-ornithine + H2O <=> Acetate + Ornithine in the cytoplasm. Acetylornithine deacetylase, reversible (EC 3.5.1.14, 3.5.1.16), encoded by 1001719.3.1890_8.peg or 1001719.3.1950_8.peg or 1001719.3.403_14.peg or 1001719.3.4345_14.peg.
- Carbamoyl phosphate + Ornithine <=> L-citrulline + H+ + phosphate in the cytoplasm. ornithine carbamoyltransferase (EC 2.1.3.3), encoded by 1001719.3.1951_21.peg.
- H+ + Ornithine => CO2 + Putrescine in the cytoplasm. Ornithine Decarboxylase (EC 4.1.1.17), encoded by HJ92_RS15135.
- 2-acetamido-5-oxopentanoate + NADP+ + phosphate <=> N-acetyl-L-gamma-glutamyl phosphate(3-) + H+ + NADPH in the cytoplasm. N-acetyl-g-glutamyl-phosphate reductase (EC 1.2.1.38), encoded by 1001719.3.1949_5.peg.
- L-Glutamate 5-semialdehyde => 1-Pyrroline-5-carboxylate + H2O + H+ in the cytoplasm. L-Glutamate 5-Semialdehyde Dehydratase (Spontaneous), no gene assigned.

Genes: 1001719.3.1948_19_1.peg, 1001719.3.3133_1.peg, 1001719.3.1890_8.peg, 1001719.3.1950_8.peg, 1001719.3.403_14.peg, 1001719.3.4345_14.peg, 1001719.3.1949_5.peg, 1001719.3.1951_21.peg, HJ92_RS15135